One subsystem of mbry_add_bio_from_modelseed (xinlia/BuildGEM), a genome-scale metabolic model of Methylocystis bryophila: 10 reactions.
The model file names no subsystems; reactions are grouped by the subsystem or pathway that their identifiers have in BiGG, VMH, KEGG or MetaCyc, so a group may be only a fragment of its pathway.

- Chloroxanthin → Methoxyneurosporene in the cytosol. demethylspheroidene O-methyltransferase (EC 2.1.1.-, 2.1.1.210), no gene assigned.
- Zeaxanthin + 2 UDP-glucose → Zeaxanthin diglucoside + 2 UDP in the cytosol. UDP-glucose:zeaxanthin beta-D-glucosyltransferase (EC 2.4.1.276), no gene assigned.
- Demethylspheroidene + S-Adenosyl-L-methionine → Spheroidene + S-Adenosyl-homocysteine + H+ in the cytosol. S-adenosyl-L-methionine:demethylspheroidene O-methyltransferase (EC 2.1.1.210), no gene assigned.
- Hydroxyspirilloxanthin + S-Adenosyl-L-methionine → Spirilloxanthin + S-Adenosyl-homocysteine + H+ in the cytosol. S-adenosyl-L-methionine:demethylspheroidene O-methyltransferase (EC 2.1.1.-, 2.1.1.210), no gene assigned.
- 3',4'-Dihydrorhodovibrin + S-Adenosyl-L-methionine → 3,4,3',4'-Tetrahydrospirilloxanthin + S-Adenosyl-homocysteine + H+ in the cytosol. S-adenosyl-L-methionine:demethylspheroidene O-methyltransferase (EC 2.1.1.210), no gene assigned.
- Rhodopin + S-Adenosyl-L-methionine → 3,4-Dihydroanhydrorhodovibrin + S-Adenosyl-homocysteine + H+ in the cytosol. S-adenosyl-L-methionine:demethylspheroidene O-methyltransferase (EC 2.1.1.210), no gene assigned.
- 3,4-Dehydrorhodopin + S-Adenosyl-L-methionine → Anhydrorhodovibrin + S-Adenosyl-homocysteine + H+ in the cytosol. S-adenosyl-L-methionine:demethylspheroidene O-methyltransferase (EC 2.1.1.-, 2.1.1.210), no gene assigned.
- 2 Geranylgeranyl diphosphate → PPi + H+ + Prephytoene diphosphate in the cytosol. Geranylgeranyl-diphosphate:geranylgeranyl-diphosphate geranylgeranyltransferase (EC 2.5.1.32, 2.5.1.99), no gene assigned.
- Prephytoene diphosphate → 15-cis-Phytoene + PPi + H+ in the cytosol. prephytoene diphosphate:geranylgeranyl-diphosphate geranylgeranyltransferase (EC 2.5.1.32), no gene assigned.
- Prephytoene diphosphate → Phytoene + PPi + H+ in the cytosol. prephytoene diphosphate:geranylgeranyl-diphosphate geranylgeranyltransferase (EC 2.5.1.32), no gene assigned.

Subsystem: Carotenoid biosynthesis